One subsystem of Genome-scale model of Yarrowia lipolytica W29 (yhong075-sketch/iyali26_gem), a genome-scale metabolic model of Yarrowia lipolytica: 16 reactions.

1. lipid pseudoreaction
   5.6e-05 14-demethyllanosterol + 0.000125 ergosta-5,7,22,24(28)-tetraen-3beta-ol + 1.5e-05 zymosterol + 9.6e-05 episterol + 0.000114 fecosterol + 3.2e-05 lanosterol + 0.0056 ergosterol + 0.000417 complex sphingolipid + 0.001583 1-phosphatidyl-1D-myo-inositol + 0.000812 ergosterol ester + 0.000206 fatty acid + 0.00039 phosphatidyl-L-serine + 0.00288 phosphatidylcholine + 0.000697 phosphatidylethanolamine + 0.000781 triglyceride -> lipid  (cytoplasm) Closed in the default model.

2. yeast 5 biomass pseudoreaction
   0.00180976 H2O + 8.179e-06 L-glutamate + 1.52593e-06 L-methionine + 1.55645e-06 AMP + 1.09562e-07 dAMP + 1.55645e-06 GMP + 1.52593e-06 CMP + 1.08952e-05 L-alanine + 8.179e-06 L-glutamine + 0.00180976 ATP + 2.04475e-06 UMP + 5.24921e-06 L-aspartate + 9.91857e-06 L-glycine + 7.14137e-07 trehalose + 4.15054e-06 L-arginine + 5.24921e-06 L-asparagine + 7.75174e-06 L-serine + 1.30925e-06 L-cysteine + 7.41604e-08 dCMP + 7.41604e-08 dGMP + 1.09562e-07 dTMP + 1.58392e-05 glycogen + 2.2889e-06 L-histidine + 5.24921e-06 L-isoleucine + 3.93691e-06 L-proline + 6.01218e-06 L-threonine + 8.54523e-07 L-tryptophan + 7.62967e-06 L-leucine + 7.29396e-06 L-lysine + 3.47913e-06 L-phenylalanine + 2.74668e-08 riboflavin + 6.10373e-07 sulphate + 2.94505e-06 L-tyrosine + 7.8433e-06 L-valine + 3.47913e-05 (1-3)-beta-D-glucan + 2.50558e-05 mannan + 3.05187e-05 lipid -> 0.00179145 H+_p+1 + 0.00180976 phosphate + 0.00180976 ADP + 3.05187e-05 biomass  (cytoplasm)

3. yeast 6 biomass pseudoreaction
   1.1348 (1-6)-beta-D-glucan [endosome] + 59.276 H2O [cytoplasm] + 0.046 AMP [cytoplasm] + 0.0036 dAMP [cytoplasm] + 0.046 GMP [cytoplasm] + 0.0447 CMP [cytoplasm] + 59.276 ATP [cytoplasm] + 0.0599 UMP [cytoplasm] + 0.4588 Ala-tRNA(Ala) [cytoplasm] + 0.0234 trehalose [cytoplasm] + 0.1607 Arg-tRNA(Arg) [cytoplasm] + 0.1017 Asn-tRNA(Asn) [cytoplasm] + 0.2975 Asp-tRNA(Asp) [cytoplasm] + 0.0066 Cys-tRNA(Cys) [cytoplasm] + 0.0024 dCMP [cytoplasm] + 0.0024 dGMP [cytoplasm] + 0.0036 dTMP [cytoplasm] + 0.5185 glycogen [cytoplasm] + 0.1054 Gln-tRNA(Gln) [cytoplasm] + 0.3018 Glu-tRNA(Glu) [cytoplasm] + 0.2904 Gly-tRNA(Gly) [cytoplasm] + 0.0663 His-tRNA(His) [cytoplasm] + 0.1927 Ile-tRNA(Ile) [cytoplasm] + 0.2964 Leu-tRNA(Leu) [cytoplasm] + 0.2862 Lys-tRNA(Lys) [cytoplasm] + 0.0507 Met-tRNA(Met) [cytoplasm] + 0.1339 Phe-tRNA(Phe) [cytoplasm] + 0.1647 Pro-tRNA(Pro) [cytoplasm] + 0.00099 riboflavin [cytoplasm] + 0.1854 Ser-tRNA(Ser) [cytoplasm] + 0.02 sulphate [cytoplasm] + 0.1914 Thr-tRNA(Thr) [cytoplasm] + 0.0284 Trp-tRNA(Trp) [cytoplasm] + 0.102 Tyr-tRNA(Tyr) [cytoplasm] + 0.2646 Val-tRNA(Val) [cytoplasm] + 1.1348 (1-3)-beta-D-glucan [cytoplasm] + 0.8079 mannan [cytoplasm] + lipid [cytoplasm] -> 59.305 H+_p+1 [cytoplasm] + 58.7 phosphate [cytoplasm] + 59.276 ADP [cytoplasm] + 0.4588 tRNA(Ala) [cytoplasm] + 0.1607 tRNA(Arg) [cytoplasm] + 0.1017 tRNA(Asn) [cytoplasm] + 0.2975 tRNA(Asp) [cytoplasm] + 0.0066 tRNA(Cys) [cytoplasm] + 0.1054 tRNA(Gln) [cytoplasm] + 0.3018 tRNA(Glu) [cytoplasm] + 0.2904 tRNA(Gly) [cytoplasm] + 0.0663 tRNA(His) [cytoplasm] + 0.1927 tRNA(Ile) [cytoplasm] + 0.2964 tRNA(Leu) [cytoplasm] + 0.2862 tRNA(Lys) [cytoplasm] + 0.0507 tRNA(Met) [cytoplasm] + 0.1339 tRNA(Phe) [cytoplasm] + 0.1647 tRNA(Pro) [cytoplasm] + 0.1854 tRNA(Ser) [cytoplasm] + 0.1914 tRNA(Thr) [cytoplasm] + 0.0284 tRNA(Trp) [cytoplasm] + 0.102 tRNA(Tyr) [cytoplasm] + 0.2646 tRNA(Val) [cytoplasm] + biomass [cytoplasm] Closed in the default model.

4. Amino acid composition
   0.316 L-glutamate + 0.148 L-methionine + 0.388 L-alanine + 0.316 L-glutamine + 0.259 L-aspartate + 0.283 L-glycine + 0.229 L-arginine + 0.259 L-asparagine + 0.269 L-serine + 0.047 L-cysteine + 0.148 L-histidine + 0.21 L-isoleucine + 0.225 L-proline + 0.292 L-threonine + 0.047 L-tryptophan + 0.421 L-leucine + 0.334 L-lysine + 0.229 L-phenylalanine + 0.148 L-tyrosine + 0.292 L-valine -> protein  (cytoplasm)

5. xBIOMASS
   86.7881 H2O + 0.0757 AMP + 0.0383 dAMP + 0.093 GMP + 0.0578 CMP + 86.7881 ATP + 0.0623 UMP + 0.0032 trehalose + 0.4068 chitin + 0.0377 dCMP + 0.0377 dGMP + 0.0383 dTMP + 0.4415 (1-3)-beta-D-glucan + 0.1104 mannan + protein + lipids -> 86.7881 H+_p+1 + 86.7881 phosphate + 86.7881 ADP + biomass  (cytoplasm)

6. Non-growth associated maintenance (NGAM)
   ATP + H2O -> phosphate + ADP  (cytoplasm)

7. Acyl-CoAs pool
   0.472255 oleoyl-CoA + 0.002751 lauroyl-CoA + 0.001834 myristoyl-CoA + 0.17423 palmitoyl-CoA + 0.038514 stearoyl-CoA + 0.182483 linoleoyl-CoA + 0.078933 palmitoleoyl-CoA <-> 0.951 acyl-CoA  (endosomal membrane)

8. Acyl-CoAs pool
   0.002751 lauroyl-CoA + 0.001834 myristoyl-CoA + 0.17423 palmitoyl-CoA + 0.038514 stearoyl-CoA + 0.472255 oleoyl-CoA + 0.182483 linoleoyl-CoA + 0.078933 palmitoleoyl-CoA <-> 0.951 acyl-CoA  (lipid particle)

9. Acyl-CoAs pool
   0.472255 oleoyl-CoA + 0.002751 lauroyl-CoA + 0.001834 myristoyl-CoA + 0.17423 palmitoyl-CoA + 0.038514 stearoyl-CoA + 0.182483 linoleoyl-CoA + 0.078933 palmitoleoyl-CoA <-> 0.951 acyl-CoA  (mitochondrial membrane)

10. Fatty acids pool
   0.003 laurate + 0.002 myristate + 0.19 palmitate + 0.042 stearate + 0.515 oleate + 0.199 linoleate <-> 0.951 fatty acid  (endosomal membrane)

11. Fatty acids pool
   0.515 oleate + 0.19 palmitate + 0.042 stearate + 0.003 laurate + 0.002 myristate + 0.199 linoleate <-> 0.951 fatty acid  (endosome)

12. Fatty acids pool
   0.003 laurate + 0.002 myristate + 0.19 palmitate + 0.042 stearate + 0.515 oleate + 0.199 linoleate <-> 0.951 fatty acid  (lipid particle)

13. Lipids pool
   21.176 ergosterol [cytoplasm] + 0.1 ergosteryl palmitoleate [lipid particle] + 0.305 ergosteryl oleate [lipid particle] + 1.967 phosphatidyl-L-serine [endosomal membrane] + 12.51 triglyceride [lipid particle] + 3.152 fatty acid [lipid particle] + 3.6 1-phosphatidyl-1D-myo-inositol [endosomal membrane] + 0.842 cardiolipin [mitochondrial membrane] + 10.101 phosphatidylethanolamine [lipid particle] + 14.24 phosphatidylcholine [lipid particle] + 3.399 phosphatidate [lipid particle] -> 1000 lipids [cytoplasm]

14. Fatty acids pool
   0.003 laurate + 0.002 myristate + 0.19 palmitate + 0.042 stearate + 0.515 oleate + 0.199 linoleate <-> 0.951 fatty acid  (mitochondria)

15. Fatty acids pool
   0.19 palmitate + 0.042 stearate + 0.003 laurate + 0.002 myristate + 0.515 oleate + 0.199 linoleate <-> 0.951 fatty acid  (mitochondrial membrane)

Boundary reactions, cytoplasm, leaves the system: biomass.

Subsystem: Model specific